One subsystem of L_lactis_310 (DriesClose/Validation-PaRMMoSaHN), a genome-scale metabolic model of an organism or community that the file does not name: 12 reactions and 2 genes.

reaction | equation | compartment | EC | gene rule | PMID
thymidine:phosphate deoxy-alpha-D-ribosyltransferase | Phosphate + Thymidine <-> Thymine + deoxyribose-1-phosphate | cytosol | 2.4.2.2, 2.4.2.4 | MAHDIM_07850 | -
Deoxyguanosine:orthophosphate ribosyltransferase | Phosphate + Deoxyguanosine <-> Guanine + deoxyribose-1-phosphate | cytosol | 2.4.2.2, 2.4.2.4 | MAHDIM_05750 or MAHDIM_07850 | -
deoxyuridine:orthophosphate 2-deoxy-D-ribosyltransferase | Phosphate + Deoxyuridine <-> Uracil + deoxyribose-1-phosphate | cytosol | 2.4.2.2, 2.4.2.4 | MAHDIM_05750 or MAHDIM_07850 | -
Uridine:phosphate alpha-D-ribosyltransferase | Phosphate + Uridine <-> Uracil + Ribose 1-phosphate | cytosol | 2.4.2.2, 2.4.2.3 | MAHDIM_07850 | -
Cytidine:orthophosphate alpha-D-ribosyltransferase | Phosphate + Cytidine <-> Ribose 1-phosphate + Cytosine | cytosol | 2.4.2.3, 2.4.2.2 | MAHDIM_07850 | -
Deoxyinosine:orthophosphate ribosyltransferase | Phosphate + Deoxyinosine <-> HYXN + deoxyribose-1-phosphate | cytosol | 2.4.2.2, 2.4.2.4 | MAHDIM_05750 or MAHDIM_07850 | -
5-fluorodeoxyuridine:phosphate deoxy-alpha-D-ribosyltransferase | deoxyribose-1-phosphate + 5-FU <-> Phosphate + Floxuridine | cytosol | 2.4.2.2, 2.4.2.4 | MAHDIM_07850 | -
Cytidine aminohydrolase | H2O + H+ + Cytidine -> NH3 + Uridine | cytosol | 3.5.4.5, 3.5.4.14 | - | -
Pyrimidine-nucleoside:orthophosphate alpha-D-ribosyltransferase | Phosphate + N-D-Ribosylpyrimidine -> H+ + Ribose 1-phosphate + Pyrimidine | cytosol | 2.4.2.3, 2.4.2.2 | MAHDIM_07850 | -
Deoxycytidine aminohydrolase | H2O + H+ + Deoxycytidine -> NH3 + Deoxyuridine | cytosol | 3.5.4.5, 3.5.4.14 | - | -
5'-deoxy-5-fluorocytidine aminohydrolase | H2O + H+ + 5'-Deoxy-5-fluorocytidine -> NH3 + Doxifluridine | cytosol | 3.5.4.5, 3.5.4.14 | - | -
5'-deoxy-5-fluorouridine:phosphate deoxy-alpha-D-ribosyltransferase | Phosphate + Doxifluridine <-> 5-FU + 5-Deoxyribose-1-phosphate | cytosol | 2.4.2.2, 2.4.2.4 | MAHDIM_07850 | -

Subsystem: pyrimidine deoxyribonucleosides degradation